Cardiolipin Biosynthesis CL(a-13:0/i-14:0/i-12:0/i-24:0) (SMP0046023, PW046929)

Organism: Homo sapiens
Category: Metabolite Pathway / Disease

Summary
Cardiolipin (CL) is an important component of the inner mitochondrial membrane where it constitutes about 20% of the total lipid composition. It is essential for the optimal function of numerous enzymes that are involved in mitochondrial energy metabolism. (Wikipedia) Cardiolipin biosynthesis occurs mainly in the mitochondria, but there also exists an alternative synthesis route for CDP-diacylglycerol that takes place in the endoplasmic reticulum. This second route may supplement this pathway. All membrane-localized enzymes are coloured dark green in the image. First, dihydroxyacetone phosphate (or glycerone phosphate) from glycolysis is used by the cytosolic enzyme glycerol-3-phosphate dehydrogenase [NAD(+)] to synthesize sn-glycerol 3-phosphate. Second, the mitochondrial outer membrane enzyme glycerol-3-phosphate acyltransferase esterifies an acyl-group to the sn-1 position of sn-glycerol 3-phosphate to form 1-acyl-sn-glycerol 3-phosphate (lysophosphatidic acid or LPA). Third, the enzyme 1-acyl-sn-glycerol-3-phosphate acyltransferase converts LPA into phosphatidic acid (PA or 1,2-diacyl-sn-glycerol 3-phosphate) by esterifying an acyl-group to the sn-2 position of the glycerol backbone. PA is then transferred to the inner mitochondrial membrane to continue cardiolipin synthesis. Fourth, magnesium-dependent phosphatidate cytidylyltransferase catalyzes the conversion of PA into CDP-diacylglycerol. Fifth, CDP-diacylglycerol--glycerol-3-phosphate 3-phosphatidyltransferase synthesizes phosphatidylglycerophosphate (PGP). Sixth, phosphatidylglycerophosphatase and protein-tyrosine phosphatase dephosphorylates PGP to form phosphatidylglycerol (PG). Last, cardiolipin synthase catalyzes the synthesis of cardiolipin by transferring a phosphatidyl group from a second CDP-diacylglycerol to PG. It requires a divalent metal cation cofactor. Newly synthesized cardiolipins undergo remodeling, a process carried out by the enzyme tafazzin. A mutated tafazzin gene disrupts this post-synthetic remodeling and causes Barth syndrome (BTHS), an X-linked human disease (PMID: 16973164). BTHS patients seem to lack acyl specificity and consequently, many potential cardiolipin species can exist (PMID: 16226238).

Proteins
Phosphatidate cytidylyltransferase 2 (CDS2, O95674); Cardiolipin synthase (CRLS1, Q9UJA2); CDP-diacylglycerol--glycerol-3-phosphate 3-phosphatidyltransferase, mitochondrial (PGS1, Q32NB8); Glycerol-3-phosphate acyltransferase 1, mitochondrial (GPAM, Q9HCL2); Glycerol-3-phosphate dehydrogenase [NAD(+)], cytoplasmic (GPD1, P21695); Phosphatidylglycerophosphatase and protein-tyrosine phosphatase 1 (PTPMT1, Q8WUK0); 1-acyl-sn-glycerol-3-phosphate acyltransferase epsilon (AGPAT5, Q9NUQ2)

Metabolites
Anteisotridecanoyl-CoA; CDP-DG(a-13:0/i-14:0); CDP-DG(i-12:0/i-24:0); CL(a-13:0/i-14:0/i-12:0/i-24:0); Coenzyme A; Cytidine monophosphate; Cytidine triphosphate; Dihydroxyacetone phosphate; Glycerol 3-phosphate; Hydrogen Ion; Isotetradecanoyl-CoA; LPA(a-13:0/0:0); NAD; NADH; PA(a-13:0/i-14:0); PG(a-13:0/i-14:0); PGP(a-13:0/i-14:0); Phosphate; Pyrophosphate; Water

Reactions
1. NADH + Dihydroxyacetone phosphate + Hydrogen Ion => NAD + Glycerol 3-phosphate; enzyme: Glycerol-3-phosphate dehydrogenase [NAD(+)], cytoplasmic (GPD1)
2. Anteisotridecanoyl-CoA + Glycerol 3-phosphate => Coenzyme A + LPA(a-13:0/0:0); enzyme: Glycerol-3-phosphate acyltransferase 1, mitochondrial (GPAM)
3. LPA(a-13:0/0:0) + Isotetradecanoyl-CoA => Coenzyme A + PA(a-13:0/i-14:0); enzyme: 1-acyl-sn-glycerol-3-phosphate acyltransferase epsilon (AGPAT5)
4. Cytidine triphosphate + PA(a-13:0/i-14:0) => CDP-DG(a-13:0/i-14:0) + Pyrophosphate; enzyme: Phosphatidate cytidylyltransferase 2 (CDS2); EC 2.7.7.41
5. CDP-DG(a-13:0/i-14:0) + Glycerol 3-phosphate => Cytidine monophosphate + PGP(a-13:0/i-14:0); enzyme: CDP-diacylglycerol--glycerol-3-phosphate 3-phosphatidyltransferase, mitochondrial (PGS1); EC 2.7.8.5
6. Water + PGP(a-13:0/i-14:0) => PG(a-13:0/i-14:0) + Phosphate; enzyme: Phosphatidylglycerophosphatase and protein-tyrosine phosphatase 1 (PTPMT1)
7. CDP-DG(i-12:0/i-24:0) + PG(a-13:0/i-14:0) => Cytidine monophosphate + CL(a-13:0/i-14:0/i-12:0/i-24:0); enzyme: Cardiolipin synthase (CRLS1)

Linked pathways
Glycolysis via Dihydroxyacetone phosphate

References
PMID 16678169, PMID 21173190, PMID 22409430, PMID 18238778, PMID 16460752, PMID 24549054, PMID 7772607, PMID 14702039, PMID 17974005